AGORA2 Anaerostipes caccae DSM 14662: Pentose phosphate pathway
Organism: Anaerostipes caccae DSM 14662
16 reactions and 53 genes.

- 5-Dehydro-D-gluconate + H+ + NADPH ⇌ D-gluconate + NADP+ in the cytosol. 5-dehydro-D-gluconate reductase (EC 1.1.1.69), encoded by 411490.6.peg.2143. MetaNetX MNXR7181.
- ATP + 2-deoxy-D-ribose → 2-deoxy-D-ribose 5-phosphate(2-) + ADP + H+ in the cytosol. Deoxyribokinase (EC 2.7.1.15), encoded by (411490.6.peg.1071 and 411490.6.peg.2047) or 411490.6.peg.1617 or 411490.6.peg.2894 or 411490.6.peg.587. Rhea 30874; KEGG R02750; MetaNetX MNXR97781.
- 2-deoxy-D-ribose 5-phosphate(2-) ⇌ Acetaldehyde + Glyceraldehyde 3-phosphate in the cytosol. 2-Deoxy-D-ribose-5-phosphate acetaldehyde-lyase (EC 4.1.2.4), encoded by 411490.6.peg.1957 or 411490.6.peg.204 or 411490.6.peg.2048 or 411490.6.peg.557 or 411490.6.peg.590. MetaNetX MNXR50871.
- 2-Dehydro-3-deoxy-D-gluconate 6-phosphate ⇌ Glyceraldehyde 3-phosphate + Pyruvate in the cytosol. 2-dehydro-3-deoxy-D-gluconate-6-phosphate (EC 4.1.2.14), encoded by 411490.6.2141_1.peg or 411490.6.3328_1.peg. MetaNetX MNXR55318.
- Glyceraldehyde 3-phosphate + Sedoheptulose 7-phosphate ⇌ D-Erythrose 4-phosphate + D-Fructose 6-phosphate in the cytosol. Transaldolase (EC 2.2.1.2), encoded by 411490.6.1074_41.peg or 411490.6.2453_41.peg or 411490.6.2455_41.peg or 411490.6.509_41.peg. KEGG R01827; MetaNetX MNXR104715.
- Sedoheptulose 1,7-bisphosphate ⇌ Dihydroxyacetone phosphate + D-Erythrose 4-phosphate in the cytosol. Sedoheptulose 1,7-bisphosphate D-glyceraldehyde-3-phosphate-lyase (EC 4.1.2.13), encoded by (411490.6.peg.1371 and 411490.6.peg.2817) or 411490.6.peg.1428 or 411490.6.peg.1965 or 411490.6.peg.2049 or (411490.6.peg.2178 and 411490.6.peg.750) or 411490.6.peg.2440 or 411490.6.peg.266 or 411490.6.peg.2721 or 411490.6.peg.3148 or 411490.6.peg.3174 or (411490.6.peg.59 and 411490.6.peg.636) or 411490.6.peg.644 or 411490.6.peg.872 or 411490.6.peg.926. MetaNetX MNXR2186.
- D-Erythrose 4-phosphate + D-xylulose 5-phosphate(2-) ⇌ D-Fructose 6-phosphate + Glyceraldehyde 3-phosphate in the cytosol. Transketolase (EC 2.2.1.1), encoded by 411490.6.1072_43.peg or 411490.6.1073_44.peg or 411490.6.1911_43.peg or 411490.6.1912_44.peg. KEGG R01830; MetaNetX MNXR104869.
- alpha-D-Ribose 5-phosphate + D-xylulose 5-phosphate(2-) ⇌ Glyceraldehyde 3-phosphate + Sedoheptulose 7-phosphate in the cytosol. Transketolase (EC 2.2.1.1), encoded by 411490.6.1072_43.peg or 411490.6.1073_44.peg or 411490.6.1911_43.peg or 411490.6.1912_44.peg. MetaNetX MNXR104868.
- ATP + Sedoheptulose 7-phosphate → ADP + H+ + Sedoheptulose 1,7-bisphosphate in the cytosol. ATPSedoheptulose 7-phosphate 1-phosphotransferase (EC 2.7.1.11), encoded by 411490.6.peg.3318 or 411490.6.peg.652. MetaNetX MNXR4174.
- 2-Deoxy-D-ribose 1-phosphate ⇌ 2-deoxy-D-ribose 5-phosphate(2-) in the cytosol. 2-Deoxy-D-Ribose 1-Phosphate 1, 5-Phosphomutase Ec:5.4.2.7, encoded by 411490.6.peg.1674. MetaNetX MNXR4396.
- alpha-D-Ribose 1-phosphate ⇌ alpha-D-Ribose 5-phosphate in the cytosol. Phosphopentomutase (EC 5.4.2.-, 5.4.2.2, 5.4.2.7), encoded by 411490.6.peg.1674. MetaNetX MNXR103115.
- ATP + alpha-D-Ribose 5-phosphate ⇌ AMP + H+ + 5-Phospho-alpha-D-ribose 1-diphosphate in the cytosol. Phosphoribosylpyrophosphate Synthetase (EC 2.7.6.1), encoded by 411490.6.peg.2493. MetaNetX MNXR103215.
- alpha-D-Ribose 5-phosphate ⇌ D-ribulose 5-phosphate(2-) in the cytosol. Ribose-5-Phosphate Isomerase (EC 5.3.1.6), encoded by 411490.6.peg.2097 or 411490.6.peg.2506 or 411490.6.peg.920. MetaNetX MNXR104084.
- D-ribulose 5-phosphate(2-) ⇌ D-xylulose 5-phosphate(2-) in the cytosol. Ribulose 5-Phosphate 3-Epimerase (EC 5.1.3.1), encoded by 411490.6.peg.1044 or (411490.6.peg.1949 and 411490.6.peg.58) or 411490.6.peg.731 or 411490.6.peg.867. KEGG R01529; MetaNetX MNXR104083.
- ATP + D-ribose → ADP + H+ + alpha-D-Ribose 5-phosphate in the cytosol. Ribokinase (EC 2.7.1.15), encoded by (411490.6.peg.1071 and 411490.6.peg.2047) or 411490.6.peg.1617 or 411490.6.peg.2894 or 411490.6.peg.587. MetaNetX MNXR103431.
- ATP + D-xylulose → ADP + H+ + D-xylulose 5-phosphate(2-) in the cytosol. Xylulokinase (EC 2.7.1.17), encoded by 411490.6.peg.12 or 411490.6.peg.3487 or 411490.6.peg.740. KEGG R01639; MetaNetX MNXR105255.